Polyprenyl Metabolism in an organism or community that the file does not name
Subsystem of SRR9220080.asm1 (Gibbons-Lab/2021_microbiome_course_data), a genome-scale metabolic model of an organism or community that the file does not name. It holds 8 reactions and 3 genes.
The model file names no subsystems; reactions are grouped by the subsystem or pathway that their identifiers have in BiGG, VMH, KEGG or MetaCyc, so a group may be only a fragment of its pathway.

1. HMEDS
   2-C-methyl-D-erythritol 2,4-cyclodiphosphate + 2 Reduced ferredoxin → 2 Oxidized ferredoxin + H2O + Hmbpp c  (cytosol)
   Genes: k141_73_195

2. HMEDR
   2 H+ + Hmbpp c + NADH → H2O + Isopentenyl diphosphate + NAD+  (cytosol)
   Genes: k141_73_108

3. DCPDPS
   Farnesyl diphosphate + 7 Isopentenyl diphosphate → (E,E,E,E,E,E,E,Z,Z) Decaprenyl diphosphate + 7 Diphosphate  (cytosol)
   MetaNetX MNXR97190

4. UDPDPS2
   (E,E,E,E,E,E,E,Z,Z) Decaprenyl diphosphate + Isopentenyl diphosphate + H+ → Diphosphate + Undecaprenyl diphosphate  (cytosol)
   Genes: k141_73_192
   MetaNetX MNXR105053

5. Decaprenyl synthase (DPPS), EC 2.5.1.91
   Farnesyl diphosphate + 7 Isopentenyl diphosphate → All trans Decaprenyl diphosphate + 7 Diphosphate  (cytosol)
   Genes: k141_73_192
   Rhea 27802, 27803; KEGG R09249; MetaNetX MNXR97778

6. Undecaprenyl-diphosphate synthase (UDPDPS)
   All trans Decaprenyl diphosphate + Isopentenyl diphosphate + H+ → Diphosphate + Undecaprenyl diphosphate  (cytosol)
   Genes: k141_73_192
   MetaNetX MNXR105052

7. IPDPUDCT
   Geranylgeranyl diphosphate + 7 Isopentenyl diphosphate + H+ → 7 Diphosphate + Undecaprenyl diphosphate  (cytosol)
   Genes: k141_73_192

8. 2C-methyl-D-erythritol 2,4 cyclodiphosphate dehydratase (MECDPDH)
   2-C-methyl-D-erythritol 2,4-cyclodiphosphate + H+ → 1-hydroxy-2-methyl-2-(E)-butenyl 4-diphosphate + H2O  (cytosol)
   Genes: k141_73_195
   MetaNetX MNXR101447